Carbon fixation in photosynthetic organisms in Burkholderiales bacterium GJ-E10
Subsystem of KBase model GCF_000828975.1, a genome-scale metabolic model of Burkholderiales bacterium GJ-E10. It holds 5 reactions and 10 genes.
The model file names no subsystems; reactions are grouped by the subsystem or pathway that their identifiers have in BiGG, VMH, KEGG or MetaCyc, so a group may be only a fragment of its pathway.

reaction | equation | compartment | EC | gene rule | PMID
ATP:D-ribulose-5-phosphate 1-phosphotransferase | ATP + D-Ribulose5-phosphate <=> ADP + H+ + D-Ribulose 1,5-bisphosphate | cytosol | 2.7.1.19 | E1O_RS07445 | -
3-phospho-D-glycerate carboxy-lyase (dimerizing; D-ribulose-1,5-bisphosphate-forming) | H2O + CO2 + D-Ribulose 1,5-bisphosphate <=> 2 H+ + 2 3-Phosphoglycerate | cytosol | 4.1.1.39 | E1O_RS12990 or (E1O_RS07080 and E1O_RS12930) or (E1O_RS12925 and E1O_RS07075) | -
Sedoheptulose 1,7-bisphosphate D-glyceraldehyde-3-phosphate-lyase | Sedoheptulose 1,7-bisphosphate <=> Glycerone-phosphate + D-Erythrose4-phosphate | cytosol | 4.1.2.-, 4.1.2.13 | E1O_RS00110 or E1O_RS12470 | -
D-Fructose 6-phosphate:D-glyceraldehyde-3-phosphate glycolaldehyde transferase | D-fructose-6-phosphate + Glyceraldehyde3-phosphate <=> D-Xylulose5-phosphate + D-Erythrose4-phosphate | cytosol | 2.2.1.1 | E1O_RS07440 | -
D-fructose-6-phosphate D-erythrose-4-phosphate-lyase (adding phosphate; acetyl-phosphate-forming) | Phosphate + D-fructose-6-phosphate => H2O + Acetylphosphate + D-Erythrose4-phosphate | cytosol | 4.1.2.22 | E1O_RS04515 | -

Genes: E1O_RS07445, E1O_RS00110, E1O_RS12470, E1O_RS12990, E1O_RS07080, E1O_RS12930, E1O_RS12925, E1O_RS07075, E1O_RS04515, E1O_RS07440